# Purine metabolism - Bacillus thuringiensis Bt407
KEGG pathway btg00230
Organism: Bacillus thuringiensis Bt407 (Prokaryotes > Bacteria > Bacilli > Bacillus)
The steps and any description are KEGG's general ones. This genome's genes are matched to them by orthology.
Class: Metabolism > Nucleotide metabolism

## De novo purine biosynthesis, PRPP + glutamine => IMP (module M00048, complete in this genome)
1) 5-Phospho-alpha-D-ribose 1-diphosphate + L-Glutamine => 5-Phosphoribosylamine. 5-Phosphoribosylamine + Diphosphate + L-Glutamate <=> L-Glutamine + 5-Phospho-alpha-D-ribose 1-diphosphate + H2O (R01072, EC 2.4.2.14). Catalysed by amidophosphoribosyltransferase: purF (BTB_c03440).
2) 5-Phosphoribosylamine => 5'-Phosphoribosylglycinamide. ATP + 5-Phosphoribosylamine + Glycine <=> ADP + Orthophosphate + 5'-Phosphoribosylglycinamide (R04144, EC 6.3.4.13). Catalysed by phosphoribosylamine---glycine ligase: purD (BTB_c03480).
3) 5'-Phosphoribosylglycinamide => 5'-Phosphoribosyl-N-formylglycinamide. 10-Formyltetrahydrofolate + 5'-Phosphoribosylglycinamide <=> Tetrahydrofolate + 5'-Phosphoribosyl-N-formylglycinamide (R04325, EC 2.1.2.2). Catalysed by phosphoribosylglycinamide formyltransferase 1: purN (BTB_c03460).
4) 5'-Phosphoribosyl-N-formylglycinamide => 2-(Formamido)-N1-(5'-phosphoribosyl)acetamidine. ATP + 5'-Phosphoribosyl-N-formylglycinamide + L-Glutamine + H2O <=> ADP + Orthophosphate + 2-(Formamido)-N1-(5'-phosphoribosyl)acetamidine + L-Glutamate (R04463, EC 6.3.5.3). Catalysed by phosphoribosylformylglycinamidine synthase subunit PurS: yexA (BTB_c03410); phosphoribosylformylglycinamidine synthase subunit PurQ / glutaminase: purQ (BTB_c03420); phosphoribosylformylglycinamidine synthase subunit PurL: purL (BTB_c03430).
5) 2-(Formamido)-N1-(5'-phosphoribosyl)acetamidine => Aminoimidazole ribotide. ATP + 2-(Formamido)-N1-(5'-phosphoribosyl)acetamidine <=> ADP + Orthophosphate + Aminoimidazole ribotide (R04208, EC 6.3.3.1). Catalysed by phosphoribosylformylglycinamidine cyclo-ligase: purM (BTB_c03450).
6) Aminoimidazole ribotide => 5-Carboxyamino-1-(5-phospho-D-ribosyl)imidazole. ATP + Aminoimidazole ribotide + HCO3- <=> ADP + Orthophosphate + 5-Carboxyamino-1-(5-phospho-D-ribosyl)imidazole (R07404, EC 6.3.4.18). Catalysed by 5-(carboxyamino)imidazole ribonucleotide synthase: purK (BTB_c03380).
7) 5-Carboxyamino-1-(5-phospho-D-ribosyl)imidazole <=> 1-(5-Phospho-D-ribosyl)-5-amino-4-imidazolecarboxylate (R07405, EC 5.4.99.18). Catalysed by 5-(carboxyamino)imidazole ribonucleotide mutase: purE (BTB_c03370).
8) 1-(5-Phospho-D-ribosyl)-5-amino-4-imidazolecarboxylate <=> 1-(5'-Phosphoribosyl)-5-amino-4-(N-succinocarboxamide)-imidazole. ATP + 1-(5-Phospho-D-ribosyl)-5-amino-4-imidazolecarboxylate + L-Aspartate <=> ADP + Orthophosphate + 1-(5'-Phosphoribosyl)-5-amino-4-(N-succinocarboxamide)-imidazole (R04591, EC 6.3.2.6). Catalysed by phosphoribosylaminoimidazole-succinocarboxamide synthase: purC (BTB_c03400).
9) 1-(5'-Phosphoribosyl)-5-amino-4-(N-succinocarboxamide)-imidazole <=> 1-(5'-Phosphoribosyl)-5-amino-4-imidazolecarboxamide. 1-(5'-Phosphoribosyl)-5-amino-4-(N-succinocarboxamide)-imidazole <=> Fumarate + 1-(5'-Phosphoribosyl)-5-amino-4-imidazolecarboxamide (R04559, EC 4.3.2.2). Catalysed by adenylosuccinate lyase: purB (BTB_c03390).
10) 1-(5'-Phosphoribosyl)-5-amino-4-imidazolecarboxamide => 1-(5'-Phosphoribosyl)-5-formamido-4-imidazolecarboxamide. 10-Formyltetrahydrofolate + 1-(5'-Phosphoribosyl)-5-amino-4-imidazolecarboxamide <=> Tetrahydrofolate + 1-(5'-Phosphoribosyl)-5-formamido-4-imidazolecarboxamide (R04560, EC 2.1.2.3). Catalysed by phosphoribosylaminoimidazolecarboxamide formyltransferase / IMP cyclohydrolase: purH (BTB_c03470).
11) 1-(5'-Phosphoribosyl)-5-formamido-4-imidazolecarboxamide <=> IMP. IMP + H2O <=> 1-(5'-Phosphoribosyl)-5-formamido-4-imidazolecarboxamide (R01127, EC 3.5.4.10). Catalysed by phosphoribosylaminoimidazolecarboxamide formyltransferase / IMP cyclohydrolase: purH.

## Guanine ribonucleotide biosynthesis, IMP => GDP,GTP (module M00050, complete in this genome)
1) IMP => Xanthosine 5'-phosphate. IMP + NAD+ + H2O <=> Xanthosine 5'-phosphate + NADH + H+ (R01130, EC 1.1.1.205). Catalysed by IMP dehydrogenase: guaB (BTB_c00130).
2) Xanthosine 5'-phosphate => GMP. ATP + Xanthosine 5'-phosphate + Ammonia <=> AMP + Diphosphate + GMP (R01230, EC 6.3.5.2). Catalysed by GMP synthase (glutamine-hydrolysing): guaA (BTB_c03020). Alternatively: ATP + Xanthosine 5'-phosphate + L-Glutamine + H2O <=> AMP + Diphosphate + GMP + L-Glutamate (R01231, EC 6.3.5.2). Catalysed by GMP synthase (glutamine-hydrolysing): guaA.
3) GMP <=> GDP. ATP + GMP <=> ADP + GDP (R00332, EC 2.7.4.8). Catalysed by guanylate kinase: gmk (BTB_502p06140), gmk (BTB_c39970).
4) GDP <=> GTP. ATP + GDP <=> ADP + GTP (R00330, EC 2.7.4.6). Catalysed by nucleoside-diphosphate kinase: ndk (BTB_c15560).

## Adenine ribonucleotide biosynthesis, IMP => ADP,ATP (module M00049, complete in this genome)
1) IMP => N6-(1,2-Dicarboxyethyl)-AMP. GTP + IMP + L-Aspartate <=> GDP + Orthophosphate + N6-(1,2-Dicarboxyethyl)-AMP (R01135, EC 6.3.4.4). Catalysed by adenylosuccinate synthase: purA (BTB_c56690).
2) N6-(1,2-Dicarboxyethyl)-AMP => AMP. N6-(1,2-Dicarboxyethyl)-AMP <=> Fumarate + AMP (R01083, EC 4.3.2.2). Catalysed by adenylosuccinate lyase: purB.
3) AMP <=> ADP. ATP + AMP <=> 2 ADP (R00127, EC 2.7.4.3). Catalysed by adenylate kinase: adk (BTB_c01530).
4) ADP <=> ATP. ATP + NDP <=> ADP + Nucleoside triphosphate (R00331, EC 2.7.4.6). Catalysed by nucleoside-diphosphate kinase: ndk.

## Deoxyribonucleotide biosynthesis, ADP/GDP/CDP/UDP => dATP/dGTP/dCTP/dUTP (module M00053, complete in this genome)
1) ADP => dADP. dADP + Thioredoxin disulfide + H2O <=> Thioredoxin + ADP (R02017, EC 1.17.4.1). Catalysed by ribonucleoside-diphosphate reductase alpha chain: nrdE (BTB_c13960); ribonucleoside-diphosphate reductase beta chain: nrdF (BTB_c13970).
2) dADP <=> dATP. ATP + dADP <=> ADP + dATP (R01137, EC 2.7.4.6). Catalysed by nucleoside-diphosphate kinase: ndk.
3) New starting compound: GDP => dGDP. dGDP + Thioredoxin disulfide + H2O <=> GDP + Thioredoxin (R02019, EC 1.17.4.1). Catalysed by ribonucleoside-diphosphate reductase alpha chain: nrdE; ribonucleoside-diphosphate reductase beta chain: nrdF.
4) dGDP <=> dGTP. ATP + dGDP <=> ADP + dGTP (R01857, EC 2.7.4.6). Catalysed by nucleoside-diphosphate kinase: ndk.
5) New starting compound: CDP => dCDP. dCDP + Thioredoxin disulfide + H2O <=> Thioredoxin + CDP (R02024, EC 1.17.4.1). Catalysed by ribonucleoside-diphosphate reductase alpha chain: nrdE; ribonucleoside-diphosphate reductase beta chain: nrdF.
6) dCDP => dCTP. ATP + dCDP <=> ADP + dCTP (R02326, EC 2.7.4.6). Catalysed by nucleoside-diphosphate kinase: ndk.
7) New starting compound: UDP => dUDP. dUDP + Thioredoxin disulfide + H2O <=> Thioredoxin + UDP (R02018, EC 1.17.4.1). Catalysed by ribonucleoside-diphosphate reductase alpha chain: nrdE; ribonucleoside-diphosphate reductase beta chain: nrdF.
8) dUDP => dUTP. ATP + dUDP <=> ADP + dUTP (R02331, EC 2.7.4.6). Catalysed by nucleoside-diphosphate kinase: ndk.

## Adenine ribonucleotide degradation, AMP => Urate (module M00958, partly present)
1) AMP => IMP. Reaction R00181. No gene is listed for this step.
2) IMP => Inosine. IMP + H2O <=> Inosine + Orthophosphate (R01126, EC 3.1.3.5). Catalysed by 5'-nucleotidase: BTB_502p00710, yhcR2 (BTB_c42370); 5'-nucleotidase / UDP-sugar diphosphatase: yhcR1 (BTB_c32100).
3) From the substrate of step 1: AMP => Adenosine. AMP + H2O <=> Adenosine + Orthophosphate (R00183, EC 3.1.3.5). Catalysed by 5'-nucleotidase: BTB_502p00710, yhcR2; 5'-nucleotidase / UDP-sugar diphosphatase: yhcR1.
4) Adenosine => Inosine. Adenosine + H2O <=> Inosine + Ammonia (R01560, EC 3.5.4.4). Catalysed by purine-nucleoside/S-methyl-5'-thioadenosine phosphorylase / adenosine deaminase: ylmD (BTB_c40290).
5) Inosine <=> Hypoxanthine. Inosine + Orthophosphate <=> Hypoxanthine + alpha-D-Ribose 1-phosphate (R01863, EC 2.4.2.1). Catalysed by purine-nucleoside phosphorylase: punA (BTB_c42230); purine-nucleoside phosphorylase: deoD (BTB_c15040); purine-nucleoside/S-methyl-5'-thioadenosine phosphorylase / adenosine deaminase: ylmD.
6) Hypoxanthine => Xanthine. Reaction R01768 or R01769. No gene is listed for this step.
7) Xanthine => Urate. Reaction R02103 or R02107. No gene is listed for this step.

## Guanine ribonucleotide degradation, GMP => Urate (module M00959, partly present)
1) GMP => Guanosine. GMP + H2O <=> Guanosine + Orthophosphate (R01227, EC 3.1.3.5). Catalysed by 5'-nucleotidase: BTB_502p00710, yhcR2; 5'-nucleotidase / UDP-sugar diphosphatase: yhcR1.
2) Guanosine <=> Guanine. Guanosine + Orthophosphate <=> Guanine + alpha-D-Ribose 1-phosphate (R02147, EC 2.4.2.1). Catalysed by purine-nucleoside phosphorylase: punA; purine-nucleoside phosphorylase: deoD; purine-nucleoside/S-methyl-5'-thioadenosine phosphorylase / adenosine deaminase: ylmD.
3) Guanine => Xanthine. Reaction R01676. No gene is listed for this step.
4) Xanthine => Urate. Reaction R02103 or R02107. No gene is listed for this step.

## Further reactions
- D-Ribose 5-phosphate => 5-Phospho-alpha-D-ribose 1-diphosphate. ATP + D-Ribose 5-phosphate <=> AMP + 5-Phospho-alpha-D-ribose 1-diphosphate (R01049, EC 2.7.6.1). Catalysed by ribose-phosphate pyrophosphokinase: prs (BTB_c00560).
- 1-(5'-Phosphoribosyl)-5-amino-4-imidazolecarboxamide <=> 5-Amino-4-imidazolecarboxyamide. 1-(5'-Phosphoribosyl)-5-amino-4-imidazolecarboxamide + Diphosphate <=> 5-Amino-4-imidazolecarboxyamide + 5-Phospho-alpha-D-ribose 1-diphosphate (R04378, EC 2.4.2.7). Catalysed by adenine phosphoribosyltransferase: apt (BTB_c45470).
- Adenine => Hypoxanthine. Adenine + H2O <=> Hypoxanthine + Ammonia (R01244, EC 3.5.4.2). Catalysed by adenine deaminase: BTB_c31350.
- Hypoxanthine => IMP. IMP + Diphosphate <=> Hypoxanthine + 5-Phospho-alpha-D-ribose 1-diphosphate (R01132, EC 2.4.2.8). Catalysed by hypoxanthine phosphoribosyltransferase: BTB_c00720, hpt (BTB_c49780).
- Adenine <=> Deoxyadenosine. Deoxyadenosine + Orthophosphate <=> Adenine + 2-Deoxy-D-ribose 1-phosphate (R02557, EC 2.4.2.1). Catalysed by purine-nucleoside phosphorylase: punA; purine-nucleoside phosphorylase: deoD.
- Deoxyadenosine => dAMP. ATP + Deoxyadenosine <=> ADP + dAMP (R02089, EC 2.7.1.76). Catalysed by deoxyadenosine/deoxycytidine kinase: dck (BTB_c00200).
- dAMP <=> dADP. ATP + dAMP <=> ADP + dADP (R01547, EC 2.7.4.3). Catalysed by adenylate kinase: adk.
- dAMP <=> Deoxyadenosine. dAMP + H2O <=> Deoxyadenosine + Orthophosphate (R02088, EC 3.1.3.5). Catalysed by 5'-nucleotidase: BTB_502p00710, yhcR2; 5'-nucleotidase / UDP-sugar diphosphatase: yhcR1.
- Deoxyinosine <=> Hypoxanthine. Deoxyinosine + Orthophosphate <=> Hypoxanthine + 2-Deoxy-D-ribose 1-phosphate (R02748, EC 2.4.2.1). Catalysed by purine-nucleoside phosphorylase: punA; purine-nucleoside phosphorylase: deoD.
- AMP <=> Adenine. AMP + Diphosphate <=> Adenine + 5-Phospho-alpha-D-ribose 1-diphosphate (R00190, EC 2.4.2.7). Catalysed by adenine phosphoribosyltransferase: apt.
- Inosine => Hypoxanthine. Inosine + H2O <=> Hypoxanthine + D-Ribose (R01770, EC 3.2.2.1). Catalysed by purine nucleosidase: rihA2 (BTB_c30070), rihA3 (BTB_c36270), rihA4 (BTB_c39030), rihA5 (BTB_c53250).
- Adenosine => Adenine. Adenosine + H2O <=> Adenine + D-Ribose (R01245, EC 3.2.2.1). Catalysed by purine nucleosidase: rihA2, rihA3, rihA4, rihA5.
- Adenosine <=> Adenine. Adenosine + Orthophosphate <=> Adenine + alpha-D-Ribose 1-phosphate (R01561, EC 2.4.2.1). Catalysed by purine-nucleoside phosphorylase: punA; purine-nucleoside phosphorylase: deoD; purine-nucleoside/S-methyl-5'-thioadenosine phosphorylase / adenosine deaminase: ylmD.
- Xanthine => Xanthosine 5'-phosphate. Xanthosine 5'-phosphate + Diphosphate <=> Xanthine + 5-Phospho-alpha-D-ribose 1-diphosphate (R02142, EC 2.4.2.22, 2.4.2.8). Catalysed by hypoxanthine phosphoribosyltransferase: BTB_c00720, hpt; xanthine phosphoribosyltransferase: xpt (BTB_c16060).
- Xanthosine 5'-phosphate => Xanthosine. Xanthosine 5'-phosphate + H2O <=> Xanthosine + Orthophosphate (R02719, EC 3.1.3.5). Catalysed by 5'-nucleotidase: BTB_502p00710, yhcR2; 5'-nucleotidase / UDP-sugar diphosphatase: yhcR1.
- Xanthosine => Xanthine. Xanthosine + H2O <=> Xanthine + D-Ribose (R02143, EC 3.2.2.1). Catalysed by purine nucleosidase: rihA2, rihA3, rihA4, rihA5.
- Xanthosine <=> Xanthine. Xanthosine + Orthophosphate <=> Xanthine + alpha-D-Ribose 1-phosphate (R02297, EC 2.4.2.1). Catalysed by purine-nucleoside phosphorylase: punA; purine-nucleoside phosphorylase: deoD.
- Carbamoyl phosphate => HCO3- + Ammonia. ATP + Ammonia + HCO3- <=> ADP + Carbamoyl phosphate + H2O (R00150, EC 2.7.2.2). Catalysed by carbamate kinase: arcC (BTB_c04250).
- P1,P4-Bis(5'-adenosyl)tetraphosphate => ADP. P1,P4-Bis(5'-adenosyl)tetraphosphate + H2O <=> 2 ADP (R00125, EC 3.6.1.41). Catalysed by bis(5'-nucleosyl)-tetraphosphatase (symmetrical): BTB_c44730.
- ATP => dATP. ATP + Formate <=> dATP + CO2 + H2O (R11634, EC 1.1.98.6). Catalysed by ribonucleoside-triphosphate reductase (formate): nrdD (BTB_c36830).
- GMP => IMP. IMP + Ammonia + NADP+ <=> GMP + NADPH + H+ (R01134, EC 1.7.1.7). Catalysed by GMP reductase: guaC (BTB_c56530).
- Guanosine => Guanine. Guanosine + H2O <=> Guanine + D-Ribose (R01677, EC 3.2.2.1). Catalysed by purine nucleosidase: rihA2, rihA3, rihA4, rihA5.
- Guanine => GMP. GMP + Diphosphate <=> Guanine + 5-Phospho-alpha-D-ribose 1-diphosphate (R01229, EC 2.4.2.22, 2.4.2.8). Catalysed by hypoxanthine phosphoribosyltransferase: BTB_c00720, hpt; xanthine phosphoribosyltransferase: xpt.
- dGTP => dGMP. dGTP + H2O <=> dGMP + Diphosphate (R01855, EC 3.6.1.-). Catalysed by XTP/dITP diphosphohydrolase: BTB_c46410.
- dGMP <=> Deoxyguanosine. dGMP + H2O <=> Deoxyguanosine + Orthophosphate (R01968, EC 3.1.3.5). Catalysed by 5'-nucleotidase: BTB_502p00710, yhcR2; 5'-nucleotidase / UDP-sugar diphosphatase: yhcR1.
- Deoxyguanosine <=> dGMP. ATP + Deoxyguanosine <=> ADP + dGMP (R01967, EC 2.7.1.113). Catalysed by deoxyguanosine kinase: dgk (BTB_c00210).
- dGMP <=> dGDP. ATP + dGMP <=> ADP + dGDP (R02090, EC 2.7.4.8). Catalysed by guanylate kinase: gmk.
- N6-Succino-2-amino-2'-deoxyadenylate => dZMP. N6-Succino-2-amino-2'-deoxyadenylate <=> dZMP + Fumarate (R12851, EC 4.3.2.2). Catalysed by adenylosuccinate lyase: purB.
- dZMP => dZDP. dZMP + ATP <=> dZDP + ADP (R12852, EC 2.7.4.8). Catalysed by guanylate kinase: gmk.
- dZDP => dZTP. dZDP + ATP <=> dZTP + ADP (R12853, EC 2.7.4.6). Catalysed by nucleoside-diphosphate kinase: ndk.
- Deoxyguanosine <=> Guanine. Deoxyguanosine + Orthophosphate <=> Guanine + 2-Deoxy-D-ribose 1-phosphate (R01969, EC 2.4.2.1). Catalysed by purine-nucleoside phosphorylase: punA; purine-nucleoside phosphorylase: deoD.
- GTP => Guanosine 3'-diphosphate 5'-triphosphate. ATP + GTP <=> AMP + Guanosine 3'-diphosphate 5'-triphosphate (R00429, EC 2.7.6.5). Catalysed by GTP diphosphokinase / guanosine-3',5'-bis(diphosphate) 3'-diphosphatase: relA (BTB_c45460); GTP pyrophosphokinase: yjbM (BTB_c12510), ywaC (BTB_c44860).
- Guanosine 3'-diphosphate 5'-triphosphate <=> Guanosine 3',5'-bis(diphosphate). Guanosine 3'-diphosphate 5'-triphosphate + H2O <=> Guanosine 3',5'-bis(diphosphate) + Orthophosphate (R03409, EC 3.6.1.11, 3.6.1.40). Catalysed by exopolyphosphatase / guanosine-5'-triphosphate,3'-diphosphate pyrophosphatase: BTB_c41290.
- Guanosine 3',5'-bis(diphosphate) <=> GDP. Guanosine 3',5'-bis(diphosphate) + H2O <=> GDP + Diphosphate (R00336, EC 3.1.7.2). Catalysed by GTP diphosphokinase / guanosine-3',5'-bis(diphosphate) 3'-diphosphatase: relA.
- GTP => dGTP. GTP + Formate <=> dGTP + CO2 + H2O (R11633, EC 1.1.98.6). Catalysed by ribonucleoside-triphosphate reductase (formate): nrdD.
- ITP => IDP. ITP + H2O <=> IDP + Orthophosphate (R00719, EC 3.6.1.73). Catalysed by inosine/xanthosine triphosphatase: BTB_c48490.
- IDP <=> ITP. ATP + IDP <=> ADP + ITP (R00722, EC 2.7.4.6). Catalysed by nucleoside-diphosphate kinase: ndk.
- ITP => IMP. ITP + H2O <=> IMP + Diphosphate (R00720, EC 3.6.1.66). Catalysed by XTP/dITP diphosphohydrolase: BTB_c46410.
- ADP-ribose => D-Ribose 5-phosphate. ADP-ribose + H2O <=> AMP + D-Ribose 5-phosphate (R01054, EC 3.6.1.13, 3.6.1.-). Catalysed by ADP-ribose diphosphatase: nudF (BTB_c42310).
- alpha-D-Ribose 1-phosphate <=> D-Ribose 5-phosphate (R01057, EC 5.4.2.2, 5.4.2.7). Catalysed by phosphoglucomutase: pgcA (BTB_c50830); phosphopentomutase: deoB (BTB_c42240).
- XTP => Xanthosine 5'-phosphate. XTP + H2O <=> Xanthosine 5'-phosphate + Diphosphate (R02720, EC 3.6.1.66). Catalysed by XTP/dITP diphosphohydrolase: BTB_c46410.
- dIDP <=> dITP. ATP + dIDP <=> ADP + dITP (R03530, EC 2.7.4.6). Catalysed by nucleoside-diphosphate kinase: ndk.
- dITP => 2'-Deoxyinosine 5'-phosphate. dITP + H2O <=> 2'-Deoxyinosine 5'-phosphate + Diphosphate (R03531, EC 3.6.1.66). Catalysed by XTP/dITP diphosphohydrolase: BTB_c46410.
- 2',3'-Cyclic AMP => 3'-AMP. 2',3'-Cyclic AMP + H2O <=> 3'-AMP (R03537, EC 3.1.4.16). Catalysed by 2',3'-cyclic-nucleotide 2'-phosphodiesterase / 3'-nucleotidase: yfkN1 (BTB_c28490), cpdB (BTB_c37660), yfkN2 (BTB_c42590); 2',3'-cyclic-nucleotide 2'-phosphodiesterase: ymdB (BTB_c38500).
- 3'-AMP => Adenosine. 3'-AMP + H2O <=> Adenosine + Orthophosphate (R01562, EC 3.1.3.6). Catalysed by 2',3'-cyclic-nucleotide 2'-phosphodiesterase / 3'-nucleotidase: yfkN1, cpdB, yfkN2.
- 2',3'-Cyclic GMP => Guanosine 3'-phosphate. 2',3'-Cyclic GMP + H2O <=> Guanosine 3'-phosphate (R05135, EC 3.1.4.16). Catalysed by 2',3'-cyclic-nucleotide 2'-phosphodiesterase / 3'-nucleotidase: yfkN1, cpdB, yfkN2; 2',3'-cyclic-nucleotide 2'-phosphodiesterase: ymdB.
- Guanosine 3'-phosphate => Guanosine. Guanosine 3'-phosphate + H2O <=> Guanosine + Orthophosphate (R02148, EC 3.1.3.6). Catalysed by 2',3'-cyclic-nucleotide 2'-phosphodiesterase / 3'-nucleotidase: yfkN1, cpdB, yfkN2.
- Sulfate => Adenylyl sulfate. ATP + Sulfate <=> Diphosphate + Adenylyl sulfate (R00529, EC 2.7.7.4). Catalysed by sulfate adenylyltransferase: sat (BTB_c14640).
- Adenylyl sulfate => 3'-Phosphoadenylyl sulfate. ATP + Adenylyl sulfate <=> ADP + 3'-Phosphoadenylyl sulfate (R00509, EC 2.7.1.25). Catalysed by adenylylsulfate kinase: BTB_c14650.

## Modules complete in this genome
- De novo purine biosynthesis, PRPP + glutamine => IMP (M00048)
- Adenine ribonucleotide biosynthesis, IMP => ADP,ATP (M00049)
- Guanine ribonucleotide biosynthesis, IMP => GDP,GTP (M00050)
- Deoxyribonucleotide biosynthesis, ADP/GDP/CDP/UDP => dATP/dGTP/dCTP/dUTP (M00053)
- PRPP biosynthesis, ribose-5P => PRPP (M00005)
